Streptomycin biosynthesis in Limosilactobacillus reuteri
Subsystem of Lactobacillus reuteri strain 107k (Tjmoutinho/Lactobacillus), a genome-scale metabolic model of Limosilactobacillus reuteri. It holds 7 reactions and 10 genes.
The model file names no subsystems; reactions are grouped by the subsystem or pathway that their identifiers have in BiGG, VMH, KEGG or MetaCyc, so a group may be only a fragment of its pathway.

reaction | equation | compartment | EC | gene rule | PMID
rxn01675_c: dTTP:alpha-D-glucose-1-phosphate thymidylyltransferase | Glucose-1-phosphate + TTP <-> PPi + dTDPglucose | cytosol | 2.7.7.24 | 1598_._330_._peg_._1691 or 1598_._330_._peg_._432 | -
rxn01997_c: dTDPglucose 4,6-hydro-lyase | dTDPglucose -> H2O + dTDP-4-oxo-6-deoxy-D-glucose | cytosol | 4.2.1.46 | 1598_._330_._peg_._1693 | -
rxn02000_c: dTDP-4-dehydro-6-deoxy-D-glucose 3,5-epimerase | dTDP-4-oxo-6-deoxy-D-glucose <-> dTDP-4-oxo-L-rhamnose | cytosol | 5.1.3.13 | 1598_._330_._peg_._1692 | -
rxn02003_c: dTDP-6-deoxy-L-mannose:NADP+ 4-oxidoreductase | NADP + dTDP-rhamnose <-> NADPH + H+ + dTDP-4-oxo-L-rhamnose | cytosol | 1.1.1.133 | 1598_._330_._peg_._1694 or 1598_._330_._peg_._1694 | -
rxn00883_c: 1D-myo-Inositol 3-phosphate phosphohydrolase | H2O + Inositol 3-phosphate -> Phosphate + L-Inositol | cytosol | 3.1.3.25 | 1598_._330_._peg_._1508 | -
rxn01593_c: ATP:streptomycin 6-phosphotransferase | ATP + Streptomycin <-> ADP + Streptomycin 6-phosphate | cytosol | 2.7.1.72 | 1598_._330_._peg_._1028 or 1598_._330_._peg_._1854 or 1598_._330_._peg_._2212 | -
rxn00216_c: ATP:D-glucose 6-phosphotransferase | ATP + D-Glucose <-> ADP + H+ + D-glucose-6-phosphate | cytosol | 2.7.1.1, 2.7.1.2 | 1598_._330_._peg_._1122 | -